Limosilactobacillus_ingluviei_MAG_01_testmultiplegenomes (TheMEMOLab/SalmonMicrobialGenomeAtlas_SMGA): Methionine and cysteine metabolism
Organism: Limosilactobacillus ingluviei
7 reactions and 7 genes.

- S-Adenosyl-L-homocysteine + H2O <-> Adenine + S-Ribosyl-L-homocysteine in the cytosol. S-adenosylhomocysteine nucleosidase reversible (EC 3.2.2.9), encoded by Limosilactobacillus_ingluviei_MAG_01__testmultiplegenomes.RAST.CDS.134.
- L-Methionine Sulfoxide + Reduced thioredoxin <-> H2O + L-methionine + Oxidized thioredoxin in the cytosol. L-methionine-S-oxide reductase, reversible, encoded by Limosilactobacillus_ingluviei_MAG_01__testmultiplegenomes.RAST.CDS.621.
- ATP + H2O + L-methionine -> S-Adenosyl-L-methionine + phosphate + Diphosphate in the cytosol. Methionine Adenosyltransferase (EC 2.5.1.6), encoded by Limosilactobacillus_ingluviei_MAG_01__testmultiplegenomes.RAST.CDS.1010.
- L-methionine-R-sulfoxide + Reduced thioredoxin -> H2O + L-methionine + Oxidized thioredoxin in the cytosol. L-methionine-R-sulfoxide reductase (EC 1.8.4.14), encoded by Limosilactobacillus_ingluviei_MAG_01__testmultiplegenomes.RAST.CDS.621.
- Phosphoadenosine phosphosulfate + Reduced thioredoxin -> 2 H+ + adenosine 3,5-bismonophosphate(4-) + Sulfite + Oxidized thioredoxin in the cytosol. RE3009C, encoded by Limosilactobacillus_ingluviei_MAG_01__testmultiplegenomes.RAST.CDS.885.
- 2-Oxoglutarate + L-cysteine <-> L-glutamate + 3-mercaptopyruvate in the cytosol. Cysteine Transaminase (EC 2.6.1.1, 2.6.1.3), encoded by Limosilactobacillus_ingluviei_MAG_01__testmultiplegenomes.RAST.CDS.502 or Limosilactobacillus_ingluviei_MAG_01__testmultiplegenomes.RAST.CDS.499.
- 2-keto-4-methylthiobutyrate + L-glutamate -> 2-Oxoglutarate + L-methionine in the cytosol. 2-keto-4-methylthiobutyrate transamination (EC 2.6.1.5, 2.6.1.57), encoded by Limosilactobacillus_ingluviei_MAG_01__testmultiplegenomes.RAST.CDS.1067.